A KEGG organism pathway
Organism: Escherichia coli B C3029 (Prokaryotes > Bacteria > Enterobacteria > Escherichia)
Projected from a reference pathway through KEGG orthologs, so not all of it need apply to this organism.

Reaction sequence 1
1. Acetyl-[acyl-carrier protein] + Malonyl-[acyl-carrier protein] => Acetoacetyl-[acp]. Acetyl-[acyl-carrier protein] + Malonyl-[acyl-carrier protein] <=> Acetoacetyl-[acp] + CO2 + Acyl-carrier protein (R04355, EC 2.3.1.179, 2.3.1.41). Catalysed by 3-oxoacyl-[acyl-carrier-protein] synthase I: C3029_15800; 3-oxoacyl-[acyl-carrier-protein] synthase II: C3029_09930.
2. Acetoacetyl-[acp] <=> (3R)-3-Hydroxybutanoyl-[acyl-carrier protein]. (3R)-3-Hydroxybutanoyl-[acyl-carrier protein] + NADP+ <=> Acetoacetyl-[acp] + NADPH + H+ (R04533, EC 1.1.1.100). Catalysed by 3-oxoacyl-[acyl-carrier protein] reductase: C3029_02740, fabG (C3029_09920).
3. (3R)-3-Hydroxybutanoyl-[acyl-carrier protein] <=> But-2-enoyl-[acyl-carrier protein]. (3R)-3-Hydroxybutanoyl-[acyl-carrier protein] <=> But-2-enoyl-[acyl-carrier protein] + H2O (R04428, EC 4.2.1.59). Catalysed by 3-hydroxyacyl-[acyl-carrier protein] dehydratase / trans-2-decenoyl-[acyl-carrier protein] isomerase: C3029_09185; 3-hydroxyacyl-[acyl-carrier-protein] dehydratase: C3029_04670.
4. But-2-enoyl-[acyl-carrier protein] <=> Butyryl-[acp]. Butyryl-[acp] + NAD+ <=> But-2-enoyl-[acyl-carrier protein] + NADH + H+ (R04429, EC 1.3.1.9). Catalysed by enoyl-[acyl-carrier protein] reductase I: C3029_10885. Alternatively: Butyryl-[acp] + NADP+ <=> But-2-enoyl-[acyl-carrier protein] + NADPH + H+ (R04430, EC 1.3.1.10). Catalysed by enoyl-[acyl-carrier protein] reductase I: C3029_10885.
5. Butyryl-[acp] + Malonyl-[acyl-carrier protein] => 3-Oxohexanoyl-[acp]. Butyryl-[acp] + Malonyl-[acyl-carrier protein] <=> 3-Oxohexanoyl-[acp] + CO2 + Acyl-carrier protein (R04952, EC 2.3.1.179, 2.3.1.41). Catalysed by 3-oxoacyl-[acyl-carrier-protein] synthase I: C3029_15800; 3-oxoacyl-[acyl-carrier-protein] synthase II: C3029_09930.
6. 3-Oxohexanoyl-[acp] <=> (3R)-3-Hydroxyhexanoyl-[acyl-carrier protein]. (3R)-3-Hydroxyhexanoyl-[acyl-carrier protein] + NADP+ <=> 3-Oxohexanoyl-[acp] + NADPH + H+ (R04953, EC 1.1.1.100). Catalysed by 3-oxoacyl-[acyl-carrier protein] reductase: C3029_02740, fabG.
7. (3R)-3-Hydroxyhexanoyl-[acyl-carrier protein] <=> trans-Hex-2-enoyl-[acp]. (3R)-3-Hydroxyhexanoyl-[acyl-carrier protein] <=> trans-Hex-2-enoyl-[acp] + H2O (R04954, EC 4.2.1.59). Catalysed by 3-hydroxyacyl-[acyl-carrier protein] dehydratase / trans-2-decenoyl-[acyl-carrier protein] isomerase: C3029_09185; 3-hydroxyacyl-[acyl-carrier-protein] dehydratase: C3029_04670.
8. trans-Hex-2-enoyl-[acp] <=> Hexanoyl-[acp]. Hexanoyl-[acp] + NAD+ <=> trans-Hex-2-enoyl-[acp] + NADH + H+ (R04955, EC 1.3.1.9). Catalysed by enoyl-[acyl-carrier protein] reductase I: C3029_10885. Alternatively: Hexanoyl-[acp] + NADP+ <=> trans-Hex-2-enoyl-[acp] + NADPH + H+ (R04956, EC 1.3.1.10). Catalysed by enoyl-[acyl-carrier protein] reductase I: C3029_10885.
9. Hexanoyl-[acp] + Malonyl-[acyl-carrier protein] => 3-Oxooctanoyl-[acp]. Hexanoyl-[acp] + Malonyl-[acyl-carrier protein] <=> 3-Oxooctanoyl-[acp] + CO2 + Acyl-carrier protein (R04957, EC 2.3.1.179, 2.3.1.41). Catalysed by 3-oxoacyl-[acyl-carrier-protein] synthase I: C3029_15800; 3-oxoacyl-[acyl-carrier-protein] synthase II: C3029_09930.
10. 3-Oxooctanoyl-[acp] <=> (3R)-3-Hydroxyoctanoyl-[acyl-carrier protein]. (3R)-3-Hydroxyoctanoyl-[acyl-carrier protein] + NADP+ <=> 3-Oxooctanoyl-[acp] + NADPH + H+ (R04536, EC 1.1.1.100). Catalysed by 3-oxoacyl-[acyl-carrier protein] reductase: C3029_02740, fabG.
11. (3R)-3-Hydroxyoctanoyl-[acyl-carrier protein] <=> trans-Oct-2-enoyl-[acp]. (3R)-3-Hydroxyoctanoyl-[acyl-carrier protein] <=> trans-Oct-2-enoyl-[acp] + H2O (R04537, EC 4.2.1.59). Catalysed by 3-hydroxyacyl-[acyl-carrier protein] dehydratase / trans-2-decenoyl-[acyl-carrier protein] isomerase: C3029_09185; 3-hydroxyacyl-[acyl-carrier-protein] dehydratase: C3029_04670.
12. trans-Oct-2-enoyl-[acp] <=> Octanoyl-[acp]. Octanoyl-[acp] + NAD+ <=> trans-Oct-2-enoyl-[acp] + NADH + H+ (R04958, EC 1.3.1.9). Catalysed by enoyl-[acyl-carrier protein] reductase I: C3029_10885. Alternatively: Octanoyl-[acp] + NADP+ <=> trans-Oct-2-enoyl-[acp] + NADPH + H+ (R04959, EC 1.3.1.10). Catalysed by enoyl-[acyl-carrier protein] reductase I: C3029_10885.
13. Octanoyl-[acp] + Malonyl-[acyl-carrier protein] => 3-Oxodecanoyl-[acp]. Octanoyl-[acp] + Malonyl-[acyl-carrier protein] <=> 3-Oxodecanoyl-[acp] + CO2 + Acyl-carrier protein (R04960, EC 2.3.1.179, 2.3.1.41). Catalysed by 3-oxoacyl-[acyl-carrier-protein] synthase I: C3029_15800; 3-oxoacyl-[acyl-carrier-protein] synthase II: C3029_09930.
14. 3-Oxodecanoyl-[acp] <=> (3R)-3-Hydroxydecanoyl-[acyl-carrier protein]. (3R)-3-Hydroxydecanoyl-[acyl-carrier protein] + NADP+ <=> 3-Oxodecanoyl-[acp] + NADPH (R04534, EC 1.1.1.100). Catalysed by 3-oxoacyl-[acyl-carrier protein] reductase: C3029_02740, fabG.
15. (3R)-3-Hydroxydecanoyl-[acyl-carrier protein] <=> trans-Dec-2-enoyl-[acp]. (3R)-3-Hydroxydecanoyl-[acyl-carrier protein] <=> trans-Dec-2-enoyl-[acp] + H2O (R04535, EC 4.2.1.59). Catalysed by 3-hydroxyacyl-[acyl-carrier protein] dehydratase / trans-2-decenoyl-[acyl-carrier protein] isomerase: C3029_09185; 3-hydroxyacyl-[acyl-carrier-protein] dehydratase: C3029_04670.
16. trans-Dec-2-enoyl-[acp] <=> Decanoyl-[acp]. Decanoyl-[acp] + NAD+ <=> trans-Dec-2-enoyl-[acp] + NADH + H+ (R04961, EC 1.3.1.9). Catalysed by enoyl-[acyl-carrier protein] reductase I: C3029_10885. Alternatively: Decanoyl-[acp] + NADP+ <=> trans-Dec-2-enoyl-[acp] + NADPH + H+ (R04962, EC 1.3.1.10). Catalysed by enoyl-[acyl-carrier protein] reductase I: C3029_10885.
17. Decanoyl-[acp] + Malonyl-[acyl-carrier protein] => 3-Oxododecanoyl-[acp]. Decanoyl-[acp] + Malonyl-[acyl-carrier protein] <=> 3-Oxododecanoyl-[acp] + CO2 + Acyl-carrier protein (R04963, EC 2.3.1.179, 2.3.1.41). Catalysed by 3-oxoacyl-[acyl-carrier-protein] synthase I: C3029_15800; 3-oxoacyl-[acyl-carrier-protein] synthase II: C3029_09930.
18. 3-Oxododecanoyl-[acp] <=> (3R)-3-Hydroxydodecanoyl-[acyl-carrier protein]. (3R)-3-Hydroxydodecanoyl-[acyl-carrier protein] + NADP+ <=> 3-Oxododecanoyl-[acp] + NADPH + H+ (R04964, EC 1.1.1.100). Catalysed by 3-oxoacyl-[acyl-carrier protein] reductase: C3029_02740, fabG.
19. (3R)-3-Hydroxydodecanoyl-[acyl-carrier protein] <=> trans-Dodec-2-enoyl-[acp]. (3R)-3-Hydroxydodecanoyl-[acyl-carrier protein] <=> trans-Dodec-2-enoyl-[acp] + H2O (R04965, EC 4.2.1.59). Catalysed by 3-hydroxyacyl-[acyl-carrier protein] dehydratase / trans-2-decenoyl-[acyl-carrier protein] isomerase: C3029_09185; 3-hydroxyacyl-[acyl-carrier-protein] dehydratase: C3029_04670.
20. trans-Dodec-2-enoyl-[acp] <=> Dodecanoyl-[acyl-carrier protein]. Dodecanoyl-[acyl-carrier protein] + NAD+ <=> trans-Dodec-2-enoyl-[acp] + NADH + H+ (R04724, EC 1.3.1.9). Catalysed by enoyl-[acyl-carrier protein] reductase I: C3029_10885. Alternatively: Dodecanoyl-[acyl-carrier protein] + NADP+ <=> trans-Dodec-2-enoyl-[acp] + NADPH + H+ (R04725, EC 1.3.1.10). Catalysed by enoyl-[acyl-carrier protein] reductase I: C3029_10885.
21. Dodecanoyl-[acyl-carrier protein] + Malonyl-[acyl-carrier protein] => 3-Oxotetradecanoyl-[acp]. Dodecanoyl-[acyl-carrier protein] + Malonyl-[acyl-carrier protein] <=> 3-Oxotetradecanoyl-[acp] + CO2 + Acyl-carrier protein (R04726, EC 2.3.1.179, 2.3.1.41). Catalysed by 3-oxoacyl-[acyl-carrier-protein] synthase I: C3029_15800; 3-oxoacyl-[acyl-carrier-protein] synthase II: C3029_09930.
22. 3-Oxotetradecanoyl-[acp] <=> (3R)-3-Hydroxytetradecanoyl-[acyl-carrier protein]. (3R)-3-Hydroxytetradecanoyl-[acyl-carrier protein] + NADP+ <=> 3-Oxotetradecanoyl-[acp] + NADPH + H+ (R04566, EC 1.1.1.100). Catalysed by 3-oxoacyl-[acyl-carrier protein] reductase: C3029_02740, fabG.
23. (3R)-3-Hydroxytetradecanoyl-[acyl-carrier protein] <=> trans-Tetradec-2-enoyl-[acp]. (3R)-3-Hydroxytetradecanoyl-[acyl-carrier protein] <=> trans-Tetradec-2-enoyl-[acp] + H2O (R04568, EC 4.2.1.59). Catalysed by 3-hydroxyacyl-[acyl-carrier protein] dehydratase / trans-2-decenoyl-[acyl-carrier protein] isomerase: C3029_09185; 3-hydroxyacyl-[acyl-carrier-protein] dehydratase: C3029_04670.
24. trans-Tetradec-2-enoyl-[acp] <=> Tetradecanoyl-[acp]. Tetradecanoyl-[acp] + NAD+ <=> trans-Tetradec-2-enoyl-[acp] + NADH + H+ (R04966, EC 1.3.1.9). Catalysed by enoyl-[acyl-carrier protein] reductase I: C3029_10885. Alternatively: Tetradecanoyl-[acp] + NADP+ <=> trans-Tetradec-2-enoyl-[acp] + NADPH + H+ (R04967, EC 1.3.1.10). Catalysed by enoyl-[acyl-carrier protein] reductase I: C3029_10885.
25. Tetradecanoyl-[acp] + Malonyl-[acyl-carrier protein] => 3-Oxohexadecanoyl-[acp]. Tetradecanoyl-[acp] + Malonyl-[acyl-carrier protein] <=> 3-Oxohexadecanoyl-[acp] + CO2 + Acyl-carrier protein (R04968, EC 2.3.1.179, 2.3.1.41). Catalysed by 3-oxoacyl-[acyl-carrier-protein] synthase I: C3029_15800; 3-oxoacyl-[acyl-carrier-protein] synthase II: C3029_09930.
26. 3-Oxohexadecanoyl-[acp] <=> (3R)-3-Hydroxypalmitoyl-[acyl-carrier protein]. (3R)-3-Hydroxypalmitoyl-[acyl-carrier protein] + NADP+ <=> 3-Oxohexadecanoyl-[acp] + NADPH + H+ (R04543, EC 1.1.1.100). Catalysed by 3-oxoacyl-[acyl-carrier protein] reductase: C3029_02740, fabG.
27. (3R)-3-Hydroxypalmitoyl-[acyl-carrier protein] <=> trans-Hexadec-2-enoyl-[acp]. (3R)-3-Hydroxypalmitoyl-[acyl-carrier protein] <=> trans-Hexadec-2-enoyl-[acp] + H2O (R04544, EC 4.2.1.59). Catalysed by 3-hydroxyacyl-[acyl-carrier protein] dehydratase / trans-2-decenoyl-[acyl-carrier protein] isomerase: C3029_09185; 3-hydroxyacyl-[acyl-carrier-protein] dehydratase: C3029_04670.
28. trans-Hexadec-2-enoyl-[acp] <=> Hexadecanoyl-[acp]. Hexadecanoyl-[acp] + NAD+ <=> trans-Hexadec-2-enoyl-[acp] + NADH + H+ (R04969, EC 1.3.1.9). Catalysed by enoyl-[acyl-carrier protein] reductase I: C3029_10885. Alternatively: Hexadecanoyl-[acp] + NADP+ <=> trans-Hexadec-2-enoyl-[acp] + NADPH + H+ (R04970, EC 1.3.1.10). Catalysed by enoyl-[acyl-carrier protein] reductase I: C3029_10885.

Reaction sequence 2 (genes listed for only part of it)
1. Acetyl-CoA <=> Malonyl-CoA. ATP + Acetyl-CoA + HCO3- <=> ADP + Orthophosphate + Malonyl-CoA (R00742, EC 6.4.1.2). Catalysed by acetyl-CoA carboxylase, biotin carboxylase subunit: C3029_20275; acetyl-CoA carboxylase carboxyl transferase subunit alpha: C3029_04695; acetyl-CoA carboxylase carboxyl transferase subunit beta: C3029_15765; acetyl-CoA carboxylase biotin carboxyl carrier protein: C3029_20270.
2. Malonyl-CoA => Malonyl-[acyl-carrier protein]. Malonyl-CoA + Acyl-carrier protein <=> CoA + Malonyl-[acyl-carrier protein] (R01626, EC 2.3.1.39). Catalysed by [acyl-carrier-protein] S-malonyltransferase: C3029_09915.
3. From the substrate of step 1: Acetyl-CoA => Acetyl-[acyl-carrier protein]. Reaction R01624. No gene is listed for this step.
4. Acetyl-[acyl-carrier protein] + Malonyl-[acyl-carrier protein] => Acetoacetyl-[acp]. Reaction R04355 (C3029_15800, C3029_09930), as in step 1 of reaction sequence 1.
- Alternative to steps 3-4: Acetyl-CoA + Malonyl-[acyl-carrier protein] => Acetoacetyl-[acp]. Acetyl-CoA + Malonyl-[acyl-carrier protein] <=> Acetoacetyl-[acp] + CoA + CO2 (R10707, EC 2.3.1.180). Catalysed by 3-oxoacyl-[acyl-carrier-protein] synthase III: C3029_09910.

Further reactions
- Hexadecanoic acid => Palmitoyl-CoA. ATP + Hexadecanoic acid + CoA <=> AMP + Palmitoyl-CoA + Diphosphate (R01280, EC 6.2.1.3). Catalysed by long-chain-fatty-acid---CoA ligase: C3029_13445.
- Acyl-[acyl-carrier protein] + Malonyl-[acyl-carrier protein] => 3-Oxoacyl-[acyl-carrier protein]. Acyl-[acyl-carrier protein] + Malonyl-[acyl-carrier protein] <=> 3-Oxoacyl-[acyl-carrier protein] + CO2 + Acyl-carrier protein (R02768, EC 2.3.1.179, 2.3.1.41). Catalysed by 3-oxoacyl-[acyl-carrier-protein] synthase I: C3029_15800; 3-oxoacyl-[acyl-carrier-protein] synthase II: C3029_09930.
- 3-Oxoacyl-[acyl-carrier protein] <=> (3R)-3-Hydroxyacyl-[acyl-carrier protein]. (3R)-3-Hydroxyacyl-[acyl-carrier protein] + NADP+ <=> 3-Oxoacyl-[acyl-carrier protein] + NADPH + H+ (R02767, EC 1.1.1.100). Catalysed by 3-oxoacyl-[acyl-carrier protein] reductase: C3029_02740, fabG.
- (3R)-3-Hydroxyacyl-[acyl-carrier protein] <=> trans-2,3-Dehydroacyl-[acyl-carrier protein]. (3R)-3-Hydroxyacyl-[acyl-carrier protein] <=> trans-2,3-Dehydroacyl-[acyl-carrier protein] + H2O (R10208, EC 4.2.1.59). Catalysed by 3-hydroxyacyl-[acyl-carrier protein] dehydratase / trans-2-decenoyl-[acyl-carrier protein] isomerase: C3029_09185; 3-hydroxyacyl-[acyl-carrier-protein] dehydratase: C3029_04670.
- trans-2,3-Dehydroacyl-[acyl-carrier protein] <=> Acyl-[acyl-carrier protein]. Acyl-[acyl-carrier protein] + NAD+ <=> trans-2,3-Dehydroacyl-[acyl-carrier protein] + NADH + H+ (R01403, EC 1.3.1.9). Catalysed by enoyl-[acyl-carrier protein] reductase I: C3029_10885.
- trans-2,3-Dehydroacyl-[acyl-carrier protein] <=> Acyl-[acyl-carrier protein]. Acyl-[acyl-carrier protein] + NADP+ <=> trans-2,3-Dehydroacyl-[acyl-carrier protein] + NADPH + H+ (R01404, EC 1.3.1.10). Catalysed by enoyl-[acyl-carrier protein] reductase I: C3029_10885.
- Hexadecanoyl-[acp] + Malonyl-[acyl-carrier protein] => 3-Oxostearoyl-[acp]. Hexadecanoyl-[acp] + Malonyl-[acyl-carrier protein] <=> 3-Oxostearoyl-[acp] + Acyl-carrier protein + CO2 (R07762, EC 2.3.1.179, 2.3.1.41). Catalysed by 3-oxoacyl-[acyl-carrier-protein] synthase I: C3029_15800; 3-oxoacyl-[acyl-carrier-protein] synthase II: C3029_09930.
- 3-Oxostearoyl-[acp] <=> (3R)-3-Hydroxyoctadecanoyl-[acyl-carrier protein]. 3-Oxostearoyl-[acp] + NADPH + H+ <=> (3R)-3-Hydroxyoctadecanoyl-[acyl-carrier protein] + NADP+ (R07763, EC 1.1.1.100). Catalysed by 3-oxoacyl-[acyl-carrier protein] reductase: C3029_02740, fabG.
- (3R)-3-Hydroxyoctadecanoyl-[acyl-carrier protein] <=> (2E)-Octadecenoyl-[acp]. (3R)-3-Hydroxyoctadecanoyl-[acyl-carrier protein] <=> (2E)-Octadecenoyl-[acp] + H2O (R07764, EC 2.3.1.-, 4.2.1.-). Catalysed by 3-hydroxyacyl-[acyl-carrier-protein] dehydratase: C3029_04670.
- (2E)-Octadecenoyl-[acp] <=> Octadecanoyl-[acyl-carrier protein]. (2E)-Octadecenoyl-[acp] + NADH + H+ <=> Octadecanoyl-[acyl-carrier protein] + NAD+ (R07765, EC 1.3.1.9). Catalysed by enoyl-[acyl-carrier protein] reductase I: C3029_10885.
- trans-Dec-2-enoyl-[acp] <=> cis-Dec-3-enoyl-[acp] (R07639, EC 5.3.3.14). Catalysed by 3-hydroxyacyl-[acyl-carrier protein] dehydratase / trans-2-decenoyl-[acyl-carrier protein] isomerase: C3029_09185.
- Long-chain fatty acid => Long-chain acyl-CoA. ATP + Long-chain fatty acid + CoA <=> AMP + Diphosphate + Long-chain acyl-CoA (R00390, EC 6.2.1.3). Catalysed by long-chain-fatty-acid---CoA ligase: C3029_13445.

Other genes on the map
- C3029_09925: acyl carrier protein [K02078]
- C3029_18875: phosphopantetheine attachment site family protein [K02078]

Compounds on the reference map, across all species
Acetyl-CoA; Malonyl-CoA; Palmitoyl-CoA; Acyl-[acyl-carrier protein]; Acyl-carrier protein; Hexadecanoic acid; Malonate; Long-chain fatty acid; 3-Oxoacyl-[acyl-carrier protein]; trans-2,3-Dehydroacyl-[acyl-carrier protein]; (9Z)-Octadecenoic acid; Oleoyl-[acyl-carrier protein]; Malonyl-[acyl-carrier protein]; (3R)-3-Hydroxyacyl-[acyl-carrier protein]; Octadecanoic acid; Decanoic acid; Dodecanoic acid; Long-chain acyl-CoA; Acetyl-[acyl-carrier protein]; Octadecanoyl-[acyl-carrier protein]; cis-Dec-3-enoyl-[acp]; But-2-enoyl-[acyl-carrier protein]; (3R)-3-Hydroxybutanoyl-[acyl-carrier protein]; (3R)-3-Hydroxydecanoyl-[acyl-carrier protein]; (3R)-3-Hydroxyoctanoyl-[acyl-carrier protein]; (3R)-3-Hydroxypalmitoyl-[acyl-carrier protein]; (3R)-3-Hydroxytetradecanoyl-[acyl-carrier protein]; Dodecanoyl-[acyl-carrier protein]; Acetoacetyl-[acp]; Butyryl-[acp]; 3-Oxohexanoyl-[acp]; (3R)-3-Hydroxyhexanoyl-[acyl-carrier protein]; trans-Hex-2-enoyl-[acp]; Hexanoyl-[acp]; 3-Oxooctanoyl-[acp]; trans-Oct-2-enoyl-[acp]; Octanoyl-[acp]; 3-Oxodecanoyl-[acp]; trans-Dec-2-enoyl-[acp]; Decanoyl-[acp]; 3-Oxododecanoyl-[acp]; (3R)-3-Hydroxydodecanoyl-[acyl-carrier protein]; trans-Dodec-2-enoyl-[acp]; 3-Oxotetradecanoyl-[acp]; trans-Tetradec-2-enoyl-[acp]; Tetradecanoyl-[acp]; 3-Oxohexadecanoyl-[acp]; trans-Hexadec-2-enoyl-[acp]; Hexadecanoyl-[acp]; Octanoic acid; Tetradecanoic acid; (9Z)-Hexadecenoic acid; 3-Oxostearoyl-[acp]; (3R)-3-Hydroxyoctadecanoyl-[acyl-carrier protein]; (2E)-Octadecenoyl-[acp]; Hexadecenoyl-[acyl-carrier protein]; Long-chain acyl-[acyl-carrier protein]; n-7 Unsaturated acyl-[acyl-carrier protein]

This pathway is Fatty acid biosynthesis - Escherichia coli B C3029.
KEGG pathway ecob00061
Class: Metabolism > Lipid metabolism

Modules complete in this genome
- beta-Oxidation, acyl-CoA synthesis (M00086)
- Fatty acid biosynthesis, initiation (M00082)
- Fatty acid biosynthesis, elongation (M00083)

Related pathways
- Citrate cycle (TCA cycle); Fatty acid degradation; beta-Alanine metabolism; Glycerolipid metabolism; Glycerophospholipid metabolism; Pyruvate metabolism; Lipoic acid metabolism
